Amino sugar and nucleotide sugar metabolism in Yarrowia lipolytica
Subsystem of Genome-scale model of Yarrowia lipolytica W29 (Wheeldon-Lab/iyali26_gem), a genome-scale metabolic model of Yarrowia lipolytica. It holds 14 reactions and 20 genes.

reaction | equation | compartment | EC | gene rule | PMID
R1946: ATP:D-glucosamine 6-phosphotransferase | ATP + D-glucosamine → H+_p+1 + ADP + alpha-D-glucosamine 6-phosphate | cytoplasm | 2.7.1.1, 2.7.1.- | YALI1_B29133g or YALI1_E18539g or YALI1_E24028g | -
R335: glutamine-fructose-6-phosphate transaminase | L-glutamine + D-fructose 6-phosphate + 2 H+_p+1 → L-glutamate + alpha-D-glucosamine 6-phosphate | cytoplasm | 2.6.1.16 | YALI1_B27874g | -
R324: glucosamine-6-phosphate deaminase | H2O + alpha-D-glucosamine 6-phosphate → ammonium + D-fructose 6-phosphate + 2 H+_p+1 | cytoplasm | 3.5.99.6 | YALI1_C01965g | -
R561: N-acetylglucosamine-6-phosphate synthase | acetyl-CoA + alpha-D-glucosamine 6-phosphate ⇌ H+_p+1 + coenzyme A + N-acetyl-D-glucosamine 6-phosphate | cytoplasm | 2.3.1.4 | YALI1_D25450g | -
R640: phosphoglucosamine mutase | alpha-D-glucosamine 1-phosphate + H+_p+1 ⇌ alpha-D-glucosamine 6-phosphate | cytoplasm | 5.4.2.10, 5.4.2.3 | YALI1_E35005g | -
R778: UDP-N-acetylglucosamine diphosphorylase | UTP + N-acetyl-alpha-D-glucosamine 1-phosphate ⇌ H+_p+1 + diphosphate + UDP-N-acetyl-alpha-D-glucosamine | cytoplasm | 2.7.7.23 | YALI1_E03762g | -
R2108: UTP:N-acetyl-alpha-D-glucosamine-1-phosphate uridylyltransferase | H+_p+1 + UTP + N-Acetyl-alpha-D-glucosamine 1-phosphate → diphosphate + UDP-N-acetyl-D-glucosamine | cytoplasm | 2.7.7.23 | YALI1_E03762g | -
R2109: N-Acetyl-D-glucosamine 1-phosphate 1,6-phosphomutase | N-acetyl-D-glucosamine 6-phosphate ⇌ N-Acetyl-alpha-D-glucosamine 1-phosphate + 2 H+_p+1 | cytoplasm | 5.4.2.3 | YALI1_E35005g | -
R211: chitin synthase | UDP-N-acetyl-alpha-D-glucosamine → H+_p+1 + UDP + chitin | cytoplasm | 2.4.1.16 | YALI1_B21313g or YALI1_D34288g or YALI1_D04055g or YALI1_C33406g or YALI1_E13223g or YALI1_E26181g or YALI1_F36415g | -
R210: chitin deacetylase | H2O [cytoplasm] + chitin [cytoplasm] → H+_p+1 [cytoplasm] + acetate [cytoplasm] + chitosan [endosome] | several | 3.5.1.41 | YALI1_F38476g | -
R2092: [1,4-(N-Acetyl-beta-D-glucosaminyl)]n glycanohydrolase | H2O + chitin → N-Acetyl-D-Glucosamine | cytoplasm | 3.2.1.14 | YALI1_A02198g or YALI1_D28351g or YALI1_F06904g | -
R2013: N-Acetyl-D-Glucosamine kinase | ATP + N-Acetyl-D-Glucosamine → H+_p+1 + ADP + N-acetyl-D-glucosamine 6-phosphate | cytoplasm | - | - | -
R632: phosphoacetylglucosamine mutase | N-acetyl-D-glucosamine 6-phosphate ⇌ N-acetyl-alpha-D-glucosamine 1-phosphate | cytoplasm | 5.4.2.3 | YALI1_E35005g | -
R1947: N-Acetyl-D-glucosamine-6-phosphate amidohydrolase | H2O + N-acetyl-D-glucosamine 6-phosphate → acetate + alpha-D-glucosamine 6-phosphate | cytoplasm | 3.5.1.25 | YALI1_E23988g | -